Carbon metabolism - Carnobacterium divergens
KEGG pathway cdj01200
Organism: Carnobacterium divergens (Prokaryotes > Bacteria > Bacilli > Carnobacterium)
The steps and any description are KEGG's general ones. This genome's genes are matched to them by orthology.
Class: Pathway map

Carbon metabolism is the most basic aspect of life. This map presents an overall view of central carbon metabolism, where the number of carbons is shown for each compound denoted by a circle, excluding a cofactor (CoA, CoM, THF, or THMPT) that is replaced by an asterisk. The map contains carbon utilization pathways of glycolysis (map00010), pentose phosphate pathway (map00030), and citrate cycle (map00020), and six known carbon fixation pathways (map00710 and map00720) as well as some pathways of methane metabolism (map00680). The six carbon fixation pathways are: (1) reductive pentose phosphate cycle (Calvin cycle) in plants and cyanobacteria that perform oxygenic photosynthesis, (2) reductive citrate cycle in photosynthetic green sulfur bacteria and some chemolithoautotrophs, (3) 3-hydroxypropionate bi-cycle in photosynthetic green nonsulfur bacteria, two variants of 4-hydroxybutyrate pathways in Crenarchaeota called (4) hydroxypropionate-hydroxybutyrate cycle and (5) dicarboxylate-hydroxybutyrate cycle, and (6) reductive acetyl-CoA pathway in methanogenic bacteria.

## Pentose phosphate pathway (Pentose phosphate cycle) (module M00004, complete in this genome)
1. beta-D-Glucose 6-phosphate => D-Glucono-1,5-lactone 6-phosphate. beta-D-Glucose 6-phosphate + NADP+ <=> D-Glucono-1,5-lactone 6-phosphate + NADPH + H+ (R02736, EC 1.1.1.363, 1.1.1.49). Catalysed by glucose-6-phosphate 1-dehydrogenase: BFC22_09265. Alternatively: beta-D-Glucose 6-phosphate + NAD+ <=> D-Glucono-1,5-lactone 6-phosphate + NADH + H+ (R10907, EC 1.1.1.363). Catalysed by glucose-6-phosphate 1-dehydrogenase: BFC22_09265.
2. D-Glucono-1,5-lactone 6-phosphate => 6-Phospho-D-gluconate. D-Glucono-1,5-lactone 6-phosphate + H2O <=> 6-Phospho-D-gluconate (R02035, EC 3.1.1.31). Catalysed by 6-phosphogluconolactonase: BFC22_10790.
3. 6-Phospho-D-gluconate => D-Ribulose 5-phosphate. 6-Phospho-D-gluconate + NADP+ <=> D-Ribulose 5-phosphate + CO2 + NADPH + H+ (R01528, EC 1.1.1.44). Catalysed by 6-phosphogluconate dehydrogenase: BFC22_09500, BFC22_11320. Alternatively: 6-Phospho-D-gluconate + NAD+ <=> D-Ribulose 5-phosphate + CO2 + NADH + H+ (R10221, EC 1.1.1.343). Catalysed by 6-phosphogluconate dehydrogenase: BFC22_09500, BFC22_11320.
4. D-Ribulose 5-phosphate <=> D-Xylulose 5-phosphate (R01529, EC 5.1.3.1). Catalysed by ribulose-phosphate 3-epimerase: BFC22_08095.
5. From the product of step 3: D-Ribulose 5-phosphate <=> D-Ribose 5-phosphate. D-Ribose 5-phosphate <=> D-Ribulose 5-phosphate (R01056, EC 5.3.1.6). Catalysed by ribose 5-phosphate isomerase A: BFC22_11845.
6. D-Ribose 5-phosphate + D-Xylulose 5-phosphate <=> Sedoheptulose 7-phosphate + D-Glyceraldehyde 3-phosphate. Sedoheptulose 7-phosphate + D-Glyceraldehyde 3-phosphate <=> D-Ribose 5-phosphate + D-Xylulose 5-phosphate (R01641, EC 2.2.1.1). Catalysed by transketolase: BFC22_06570.
7. Sedoheptulose 7-phosphate + D-Glyceraldehyde 3-phosphate <=> D-Erythrose 4-phosphate + D-Fructose 6-phosphate (R08575, EC 2.2.1.2). Catalysed by transaldolase: BFC22_12185.
8. D-Erythrose 4-phosphate + D-Xylulose 5-phosphate <=> D-Fructose 6-phosphate + D-Glyceraldehyde 3-phosphate. D-Fructose 6-phosphate + D-Glyceraldehyde 3-phosphate <=> D-Erythrose 4-phosphate + D-Xylulose 5-phosphate (R01067, EC 2.2.1.1). Catalysed by transketolase: BFC22_06570.
9. D-Fructose 6-phosphate <=> alpha-D-Glucose 6-phosphate. alpha-D-Glucose 6-phosphate <=> D-Fructose 6-phosphate (R13199, EC 5.3.1.9). Catalysed by glucose-6-phosphate isomerase: pgi (BFC22_10470).
10. alpha-D-Glucose 6-phosphate <=> beta-D-Glucose 6-phosphate (R02739, EC 5.3.1.9). Catalysed by glucose-6-phosphate isomerase: pgi.

## Glycolysis (Embden-Meyerhof pathway), glucose => pyruvate (module M00001, complete in this genome)
1. alpha-D-Glucose => alpha-D-Glucose 6-phosphate. ATP + alpha-D-Glucose <=> ADP + alpha-D-Glucose 6-phosphate (R01786, EC 2.7.1.2). Catalysed by glucokinase: BFC22_09190.
2. alpha-D-Glucose 6-phosphate <=> D-Fructose 6-phosphate. Reaction R13199 (pgi), as in step 9 of module M00004.
3. D-Fructose 6-phosphate => D-Fructose 1,6-bisphosphate. ATP + D-Fructose 6-phosphate <=> ADP + D-Fructose 1,6-bisphosphate (R00756, EC 2.7.1.11). Catalysed by 6-phosphofructokinase 1: BFC22_07885.
4. D-Fructose 1,6-bisphosphate <=> Glycerone phosphate + D-Glyceraldehyde 3-phosphate (R01068, EC 4.1.2.13). Catalysed by fructose-bisphosphate aldolase, class II: BFC22_01950.
5. Glycerone phosphate <=> D-Glyceraldehyde 3-phosphate. D-Glyceraldehyde 3-phosphate <=> Glycerone phosphate (R01015, EC 5.3.1.1). Catalysed by triosephosphate isomerase (TIM): BFC22_03850.
6. D-Glyceraldehyde 3-phosphate <=> 3-Phospho-D-glyceroyl phosphate. D-Glyceraldehyde 3-phosphate + Orthophosphate + NAD+ <=> 3-Phospho-D-glyceroyl phosphate + NADH + H+ (R01061, EC 1.2.1.12). Catalysed by glyceraldehyde 3-phosphate dehydrogenase (phosphorylating): BFC22_03840.
7. 3-Phospho-D-glyceroyl phosphate <=> 3-Phospho-D-glycerate. ATP + 3-Phospho-D-glycerate <=> ADP + 3-Phospho-D-glyceroyl phosphate (R01512, EC 2.7.2.3). Catalysed by phosphoglycerate kinase: BFC22_03845.
8. 3-Phospho-D-glycerate <=> 2-Phospho-D-glycerate. 2-Phospho-D-glycerate <=> 3-Phospho-D-glycerate (R01518, EC 5.4.2.11, 5.4.2.12). Catalysed by 2,3-bisphosphoglycerate-dependent phosphoglycerate mutase: gpmA (BFC22_11830); 2,3-bisphosphoglycerate-independent phosphoglycerate mutase: BFC22_03855.
9. 2-Phospho-D-glycerate <=> Phosphoenolpyruvate. 2-Phospho-D-glycerate <=> Phosphoenolpyruvate + H2O (R00658, EC 4.2.1.11). Catalysed by enolase 1/2/3: BFC22_03860.
10. Phosphoenolpyruvate => Pyruvate. ATP + Pyruvate <=> ADP + Phosphoenolpyruvate (R00200, EC 2.7.1.40). Catalysed by pyruvate kinase: BFC22_07880.

## Pyruvate oxidation, pyruvate => acetyl-CoA (module M00307, complete in this genome)
1. Pyruvate + Thiamin diphosphate => 2-(alpha-Hydroxyethyl)thiamine diphosphate. Pyruvate + Thiamin diphosphate <=> 2-(alpha-Hydroxyethyl)thiamine diphosphate + CO2 (R00014, EC 1.2.4.1). Catalysed by pyruvate dehydrogenase E1 component subunit alpha: BFC22_08465; pyruvate dehydrogenase E1 component subunit beta: BFC22_08460.
2. 2-(alpha-Hydroxyethyl)thiamine diphosphate + Enzyme N6-(lipoyl)lysine <=> [Dihydrolipoyllysine-residue acetyltransferase] S-acetyldihydrolipoyllysine + Thiamin diphosphate (R03270, EC 1.2.4.1). Catalysed by pyruvate dehydrogenase E1 component subunit alpha: BFC22_08465; pyruvate dehydrogenase E1 component subunit beta: BFC22_08460.
3. [Dihydrolipoyllysine-residue acetyltransferase] S-acetyldihydrolipoyllysine => Acetyl-CoA + Enzyme N6-(dihydrolipoyl)lysine. Acetyl-CoA + Enzyme N6-(dihydrolipoyl)lysine <=> CoA + [Dihydrolipoyllysine-residue acetyltransferase] S-acetyldihydrolipoyllysine (R02569, EC 2.3.1.12). Catalysed by pyruvate dehydrogenase E2 component (dihydrolipoyllysine-residue acetyltransferase): BFC22_08455.
- Alternative to steps 1-3: Pyruvate => Acetyl-CoA. Pyruvate + CoA + NAD+ <=> Acetyl-CoA + CO2 + NADH + H+ (R00209, EC 1.2.1.104). Catalysed by pyruvate dehydrogenase E1 component subunit alpha: BFC22_08465; pyruvate dehydrogenase E1 component subunit beta: BFC22_08460; dihydrolipoyl dehydrogenase: BFC22_08450; pyruvate dehydrogenase E2 component (dihydrolipoyllysine-residue acetyltransferase): BFC22_08455. Alternatively: 2 Reduced ferredoxin + Acetyl-CoA + CO2 + 2 H+ <=> 2 Oxidized ferredoxin + Pyruvate + CoA (R01196, EC 1.2.7.1). Catalysed by pyruvate-ferredoxin/flavodoxin oxidoreductase: BFC22_11855. Alternatively: Pyruvate + CoA + Oxidized flavodoxin <=> Acetyl-CoA + CO2 + Reduced flavodoxin (R10866, EC 1.2.8.1). Catalysed by pyruvate-ferredoxin/flavodoxin oxidoreductase: BFC22_11855.
4. Enzyme N6-(dihydrolipoyl)lysine => Enzyme N6-(lipoyl)lysine. Enzyme N6-(dihydrolipoyl)lysine + NAD+ <=> Enzyme N6-(lipoyl)lysine + NADH + H+ (R07618, EC 1.8.1.4). Catalysed by dihydrolipoyl dehydrogenase: BFC22_08450.

## Cysteine biosynthesis, serine => cysteine (module M00021, complete in this genome)
1. L-Serine => O-Acetyl-L-serine. L-Serine + Acetyl-CoA <=> O-Acetyl-L-serine + CoA (R00586, EC 2.3.1.30). Catalysed by serine O-acetyltransferase: BFC22_02085.
2. O-Acetyl-L-serine + Hydrogen sulfide => L-Cysteine. O-Acetyl-L-serine + Hydrogen sulfide <=> L-Cysteine + Acetate (R00897, EC 2.5.1.47). Catalysed by cysteine synthase: BFC22_12520.

## Phosphate acetyltransferase-acetate kinase pathway, acetyl-CoA => acetate (module M00579, complete in this genome)
1. Acetyl-CoA <=> Acetyl phosphate. Acetyl-CoA + Orthophosphate <=> CoA + Acetyl phosphate (R00230, EC 2.3.1.8). Catalysed by phosphate acetyltransferase: BFC22_12005.
2. Acetyl phosphate <=> Acetate. ATP + Acetate <=> ADP + Acetyl phosphate (R00315, EC 2.7.2.1). Catalysed by acetate kinase: BFC22_08740.

## Serine biosynthesis, glycerate-3P => serine (module M00020, partly present)
1. 3-Phospho-D-glycerate => 3-Phosphonooxypyruvate. 3-Phospho-D-glycerate + NAD+ <=> 3-Phosphonooxypyruvate + NADH + H+ (R01513, EC 1.1.1.95). Catalysed by D-3-phosphoglycerate dehydrogenase / 2-oxoglutarate reductase: BFC22_03885.
2. 3-Phosphonooxypyruvate => O-Phospho-L-serine. O-Phospho-L-serine + 2-Oxoglutarate <=> 3-Phosphonooxypyruvate + L-Glutamate (R04173, EC 2.6.1.52). Catalysed by phosphoserine aminotransferase: BFC22_03880.
3. O-Phospho-L-serine => L-Serine. Reaction R00582. No gene is listed for this step.

## Further reactions
- Acetyl-CoA => Malonyl-CoA. ATP + Acetyl-CoA + HCO3- <=> ADP + Orthophosphate + Malonyl-CoA (R00742, EC 6.4.1.2). Catalysed by acetyl-CoA carboxylase, biotin carboxylase subunit: BFC22_06275; acetyl-CoA carboxylase carboxyl transferase subunit alpha: BFC22_06285; acetyl-CoA carboxylase carboxyl transferase subunit beta: BFC22_06280; acetyl-CoA carboxylase biotin carboxyl carrier protein: BFC22_06265.
- Acetoacetyl-CoA <=> Acetyl-CoA. 2 Acetyl-CoA <=> CoA + Acetoacetyl-CoA (R00238, EC 2.3.1.9). Catalysed by acetyl-CoA C-acetyltransferase: BFC22_10945.
- D-Erythrose 4-phosphate + Glycerone phosphate => Sedoheptulose 1,7-bisphosphate. Sedoheptulose 1,7-bisphosphate <=> Glycerone phosphate + D-Erythrose 4-phosphate (R01829, EC 4.1.2.13). Catalysed by fructose-bisphosphate aldolase, class II: BFC22_01950.
- Pyruvate => Oxaloacetate. ATP + Pyruvate + HCO3- <=> ADP + Orthophosphate + Oxaloacetate (R00344, EC 6.4.1.1). Catalysed by pyruvate carboxylase: BFC22_08415.
- Hydrogen peroxide => Oxygen. 2 Hydrogen peroxide <=> Oxygen + 2 H2O (R00009, EC 1.11.1.6). Catalysed by catalase: BFC22_00275.
- Glycine => L-Serine. 5,10-Methylenetetrahydrofolate + Glycine + H2O <=> Tetrahydrofolate + L-Serine (R00945, EC 2.1.2.1). Catalysed by glycine hydroxymethyltransferase: glyA (BFC22_04345), BFC22_04695.
- Glycine => Ammonia. Glycine + Tetrahydrofolate + NAD+ <=> 5,10-Methylenetetrahydrofolate + Ammonia + CO2 + NADH + H+ (R01221, EC 1.4.1.27). Catalysed by dihydrolipoyl dehydrogenase: BFC22_08450; glycine cleavage system H protein: BFC22_10760.
- Formate + Tetrahydrofolate => 10-Formyltetrahydrofolate. Tetrahydrofolate + Formate + ATP <=> ADP + Orthophosphate + 10-Formyltetrahydrofolate (R00943, EC 6.3.4.3). Catalysed by formate--tetrahydrofolate ligase: BFC22_07640.
- 10-Formyltetrahydrofolate => 5,10-Methenyltetrahydrofolate. 5,10-Methenyltetrahydrofolate + H2O <=> 10-Formyltetrahydrofolate + H+ (R01655, EC 3.5.4.9). Catalysed by methylenetetrahydrofolate dehydrogenase (NADP+) / methenyltetrahydrofolate cyclohydrolase: BFC22_09560.
- 5,10-Methenyltetrahydrofolate => 5,10-Methylenetetrahydrofolate. 5,10-Methylenetetrahydrofolate + NADP+ <=> 5,10-Methenyltetrahydrofolate + NADPH (R01220, EC 1.5.1.5). Catalysed by methylenetetrahydrofolate dehydrogenase (NADP+) / methenyltetrahydrofolate cyclohydrolase: BFC22_09560.
- 3-Oxopropanoate => Acetyl-CoA. 3-Oxopropanoate + CoA + NAD+ <=> Acetyl-CoA + CO2 + NADH + H+ (R00705, EC 1.2.1.18, 1.2.1.27). Catalysed by malonate-semialdehyde dehydrogenase (acetylating) / methylmalonate-semialdehyde dehydrogenase: BFC22_01790.
- 3-Oxopropanoate => Acetyl-CoA. 3-Oxopropanoate + CoA + NADP+ <=> Acetyl-CoA + CO2 + NADPH + H+ (R00706, EC 1.2.1.18). Catalysed by malonate-semialdehyde dehydrogenase (acetylating) / methylmalonate-semialdehyde dehydrogenase: BFC22_01790.
- 2-Dehydro-3-deoxy-D-gluconate => 2-Dehydro-3-deoxy-6-phospho-D-gluconate. ATP + 2-Dehydro-3-deoxy-D-gluconate <=> ADP + 2-Dehydro-3-deoxy-6-phospho-D-gluconate (R01541, EC 2.7.1.45). Catalysed by 2-dehydro-3-deoxygluconokinase: BFC22_02920.
- Dihydrolipoylprotein => Lipoylprotein. Dihydrolipoylprotein + NAD+ <=> Lipoylprotein + NADH + H+ (R03815, EC 1.8.1.4). Catalysed by dihydrolipoyl dehydrogenase: BFC22_08450.
- D-Ribose 5-phosphate <=> 5-Phospho-alpha-D-ribose 1-diphosphate. ATP + D-Ribose 5-phosphate <=> AMP + 5-Phospho-alpha-D-ribose 1-diphosphate (R01049, EC 2.7.6.1). Catalysed by ribose-phosphate pyrophosphokinase: BFC22_01910, BFC22_12635.
- 2-Oxoglutarate => Succinyl-CoA. 2-Oxoglutarate + CoA + NAD+ <=> Succinyl-CoA + CO2 + NADH + H+ (R08549, EC 1.2.1.105). Catalysed by dihydrolipoyl dehydrogenase: BFC22_08450.
- alpha-D-Glucose 6-phosphate <=> beta-D-Fructose 6-phosphate (R02740, EC 5.3.1.9). Catalysed by glucose-6-phosphate isomerase: pgi.
- L-Serine => Ammonia + Pyruvate. L-Serine <=> Pyruvate + Ammonia (R00220, EC 4.3.1.17, 4.3.1.19). Catalysed by L-serine dehydratase: BFC22_08065, BFC22_08070; threonine dehydratase: BFC22_00745.
- Ammonia => Carbamoyl phosphate. ATP + Ammonia + HCO3- <=> ADP + Carbamoyl phosphate + H2O (R00150, EC 2.7.2.2). Catalysed by carbamate kinase: BFC22_05435, BFC22_07275.
- D-Gluconic acid => 6-Phospho-D-gluconate. ATP + D-Gluconic acid <=> ADP + 6-Phospho-D-gluconate (R01737, EC 2.7.1.12). Catalysed by gluconokinase: BFC22_11315.

## Modules complete in this genome
- Cysteine biosynthesis, serine => cysteine (M00021)
- Glycolysis, core module involving three-carbon compounds (M00002)
- Pentose phosphate pathway (Pentose phosphate cycle) (M00004)
- PRPP biosynthesis, ribose-5P => PRPP (M00005)
- Pentose phosphate pathway, oxidative phase, glucose-6P => ribulose-5P (M00006)
- Glycolysis (Embden-Meyerhof pathway), glucose => pyruvate (M00001)
- Pentose phosphate pathway, non-oxidative phase, fructose-6P => ribose-5P (M00007)
- Phosphate acetyltransferase-acetate kinase pathway, acetyl-CoA => acetate (M00579)
- Pyruvate oxidation, pyruvate => acetyl-CoA (M00307)
